EMBL GEMs Rubrobacter aplysinae RV113: genome-scale metabolic model of Rubrobacter aplysinae RV113
Built automatically with CarveMe from the RefSeq genome (Machado et al. 2018, PMID 30192979).

The model has 1477 reactions, 1042 metabolites and 707 genes. Metabolites by compartment: cytosol 768, periplasm 142, extracellular space 132.
The model file names no subsystems; reactions are grouped by the subsystem or pathway that their identifiers have in BiGG, VMH, KEGG or MetaCyc, so a group may be only a fragment of its pathway.

Subsystems (reactions, genes):
- Exchange and demand reactions: 131, 0
- Glycerophospholipid metabolism: 118, 12
- Cofactor and Prosthetic Group Biosynthesis: 115, 93
- Cell Envelope Biosynthesis: 101, 39
- Transport, Inner Membrane: 95, 37
- Alternate Carbon Metabolism: 90, 86
- Nucleotide Salvage Pathway: 80, 42
- Transport: 60, 55
- Membrane Lipid Metabolism: 47, 26
- Transport, extracellular: 40, 28
- Transport, Outer Membrane Porin: 35, 1
- Inorganic Ion Transport and Metabolism: 35, 18
- Arginine and proline metabolism: 26, 22
- Purine and Pyrimidine Biosynthesis: 22, 23
- Valine, leucine, and isoleucine metabolism: 21, 14
- Reactions with no subsystem: 21, 17
- Tyrosine, Tryptophan, and Phenylalanine Metabolism: 20, 25
- Glycolysis / Gluconeogenesis: 19, 27
- Methionine Metabolism: 17, 13
- Oxidative Phosphorylation: 13, 16
- Pentose phosphate pathway: 13, 10
- Cysteine Metabolism: 12, 15
- Threonine and Lysine Metabolism: 12, 19
- Transport, Outer Membrane: 11, 2
- Citric Acid Cycle: 11, 13
- Folate Metabolism: 11, 11
- Carbohydrates and related molecules: 11, 7
- Histidine metabolism: 11, 12
- PHAs Metabolism: 10, 1
- Alanine and Aspartate Metabolism: 10, 9
- Amino acids and related molecules: 10, 10
- Pyruvate metabolism: 9, 9
- Glycine and Serine Metabolism: 9, 9
- Membrane Metabolism: 9, 0
- Lipids: 7, 6
- Vitamins and Cofactor Biosynthesis: 7, 6
- Nitrogen metabolism: 7, 5
- Valine, leucine and isoleucine degradation: 7, 8
- 4 hydroxyphenylacetate catabolism: 6, 3
- Lysine metabolism: 6, 6
- Aromatic Compound degradation: 6, 3
- Fatty acid synthesis: 6, 2
- Central Metabolism: 6, 8
- Glutamate metabolism: 6, 8
- Anaplerotic Reactions: 6, 7
- Aromatic Compounds Degradation, B Ketoadipate pathway: 5, 6
- Nucleotides: 4, 3
- Methylglyoxal Metabolism: 4, 8
- Putative Transporters: 4, 1
- Phosphate and sulfur: 4, 1
- NAD Metabolism: 4, 2
- Lipopolysaccharide Biosynthesis / Recycling: 4, 0
- Fatty Acid Degradation: 3, 5
- Nucleotide Metabolism: 3, 4
- Murein Recycling: 3, 2
- TCA cycle: 3, 4
- Amino Acid Metabolism: 3, 5
- Glycerolipid metabolism: 3, 4
- Sulfur metabolism: 3, 1
- Pyrimidine metabolism: 3, 4
- Fatty Acid Metabolism: 3, 1
- Folate biosynthesis: 3, 3
- Terpenoid backbone biosynthesis: 3, 2
- Polyprenyl Metabolism: 3, 2
- Fatty acid activation: 3, 4
- Membrane bioenergetics: 3, 1
- Glyoxylate Metabolism: 3, 3
- Glycine, serine, alanine, and threonine metabolism: 3, 2
- Murein Biosynthesis: 3, 5
- Nucleotides and nucleic acids: 3, 6
- Glycolysis: 2, 1
- Tyrosine metabolism: 2, 2
- Propanoate metabolism: 2, 2
- Glycine, serine and threonine metabolism: 2, 3
- Alternate Carbon and Nitrogen source, Amines and Polyamines Metabolism: 2, 2
- Butanoate metabolism: 2, 2
- Aromatic Compounds Degradation, Toluene Pathway: 2, 2
- Fructose and mannose metabolism: 2, 2
- Wood Ljungadhl Pathway: 2, 1
- Photosynthesis: 2, 1
- Galactose metabolism: 2, 0
- Glyoxylate and dicarboxylate metabolism: 2, 5
- Biomass and maintenance functions: 2, 2
- Pentose and glucuronate interconversions: 2, 2
- Ubiquinone and other terpenoid-quinone biosynthesis: 1, 1
- Benzoate degradation: 1, 2
- Aminosugars metabolism: 1, 1
- Purine metabolism (De novo): 1, 2
- IMP Biosynthesis: 1, 1
- Redox Metabolism: 1, 3
- Ubiquinone Biosynthesis: 1, 1
- Other Amino Acid Metabolism: 1, 1
- Other function: 1, 1
- Transport, ABC system: 1, 3
- UTP/CTP de novo Synthesis: 1, 0
- Energy Metabolism: 1, 0
- One carbon pool by folate: 1, 3
- Calvin cycle/Pentose phosphate pathway: 1, 1
- Glutathione metabolism: 1, 1
- Citrate cycle (TCA cycle): 1, 1
- Fatty acid elongation: 1, 2
- Channel-type facilitator: 1, 4
- Respiratory chain: 1, 1
- Starch and sucrose metabolism: 1, 2
- Inositol phosphate metabolism: 1, 1
- 1 2 Propanediol Catabolism: 1, 1
- Inositol Metabolism: 1, 1
- Nicotinate and nicotinamide metabolism: 1, 1
- Purine metabolism: 1, 1
- Other: 1, 0
- Photorespiration/Glyoxylate Degredation: 1, 0
- Respiration: 1, 1
- CoA Biosynthesis: 1, 1
- Vitamin B6 metabolism: 1, 1
- Pyridoxine Metabolism: 1, 1
- Cofactor Metabolism: 1, 1
- Alanine, aspartate and glutamate metabolism: 1, 1
- Oxidoreduction of electron transfer metabolites: 1, 1
- FUM transport: 1, 0
- SUC transport: 1, 0
- Lipopolysaccharide biosynthesis: 1, 1
- Cofactor and Prosthetic Group Metabolism: 1, 2
- Thiamine metabolism: 1, 1
- Tryptophan metabolism: 1, 1
- UREA CYCLE: 1, 3

Biomass reaction Biomass reaction: 0.000215957 10-Formyltetrahydrofolate + 0.497466 L-Alanine + 0.000215957 S-Adenosyl-L-methionine + 0.286451 L-Arginine + 0.233442 L-Asparagine + 0.233442 L-Aspartate + 52.4155 ATP + 0.00504062 Calcium + 0.00504062 Chloride + 0.000557809 Coenzyme A + 9.68419e-05 Co2+ + 0.129292 CTP + 0.000686609 Cu2+ + 0.0886878 L-Cysteine + 0.0253397 DATP + 0.0261638 DCTP + 0.0261638 DGTP + 0.0253397 DTTP + 0.000215957 Flavin adenine dinucleotide oxidized + 0.00650293 Fe2+ + 0.00756142 Fe3+ + 0.254849 L-Glutamine + 0.254849 L-Glutamate + 0.59329 Glycine + 0.208303 GTP + 47.0666 H2O + 0.0917461 L-Histidine + 0.281354 L-Isoleucine + 0.189029 Potassium + 0.436303 L-Leucine + 0.332324 L-Lysine + 0.148832 L-Methionine + 0.00840103 Magnesium + 0.000215957 5,10-Methylenetetrahydrofolate + 0.000669178 Mn2+ + 9.68419e-05 Menaquinol 8 + 0.00177318 Nicotinamide adenine dinucleotide + 0.000432883 Nicotinamide adenine dinucleotide phosphate + 0.179414 L-Phenylalanine + 0.214074 L-Proline + 0.000215957 Pyridoxal 5'-phosphate + 0.000215957 Riboflavin + 0.208977 L-Serine + 0.004201 Sulfate + 0.000215957 5,6,7,8-Tetrahydrofolate + 0.000215957 Thiamine diphosphate + 0.245675 L-Threonine + 0.0550478 L-Tryptophan + 0.133541 L-Tyrosine + 0.0968419 Undecaprenyl-diphospho-N-acetylmuramoyl-(N-acetylglucosamine)-L-ala-D-glu-meso-2,6-diaminopimeloyl-D-ala-D-ala + 0.139553 UTP + 0.409798 L-Valine + 0.000330231 Zinc => 52.2462 ADP + 52.2462 H+ + 52.242 Phosphate + 0.749462 Diphosphate